AGORA 1.03 Lactobacillus casei casei BL23, a genome-scale metabolic model of Lactobacillus casei casei BL23: subsystems with one or two reactions

Methane metabolism
1. D-arabino-3-Hexulose 6-phosphate formaldehyde-lyase
   formaldehyde + D-ribulose 5-phosphate(2-) <-> D-arabino-6-Phospho-hex-3-ulose  (cytosol)
   Genes: 543734.4.peg.399 or 543734.4.peg.429
2. 6-phospho-3-hexuloisomerase
   D-arabino-6-Phospho-hex-3-ulose <-> D-Fructose 6-phosphate  (cytosol)
   Genes: 543734.4.peg.400 or 543734.4.peg.430

Tropane, piperidine and pyridine alkaloid biosynthesis
1. 2-Aminoadipate 6-semialdehyde, EC 1.2.1.31, 1.4.1.18
   L-allysine -> H2O + H+ + 1-piperideine-6-carboxylate  (cytosol)

Ubiquinone and other terpenoid-quinone biosynthesis
1. S-adenosylmethione:2-demthylmenaquinone methyltransferase (menaquinone 8)
   2-Demethylmenaquinone 8 + S-Adenosyl-L-methionine <-> S-Adenosyl-L-homocysteine + H+ + Menaquinone 8  (cytosol)
   Genes: 543734.4.peg.482
2. 2-heptaprenyl-1,4-naphthoquinone methyltransferase (EC 2.1.1.163)
   S-Adenosyl-L-methionine + Demethylphylloquinone <-> S-Adenosyl-L-homocysteine + H+ + phylloquinone  (cytosol)
   Genes: 543734.4.peg.482

Glutathione metabolism
1. Alanyl Aminopeptidase (Cys-Gly), EC 3.4.11.1, 3.4.11.2, 3.4.11.23
   L-cysteinylglycine + H2O -> L-cysteine + Glycine  (cytosol)
   Genes: 543734.4.peg.1171 or 543734.4.peg.1766 or 543734.4.peg.2801 or 543734.4.peg.2801 or 543734.4.peg.285
2. Gamma-Glutamylcysteine Synthetase, EC 6.3.2.2
   ATP + L-cysteine + L-glutamate(1-) -> ADP + gamma-L-Glutamyl-L-cysteine + H+ + phosphate  (cytosol)
   Genes: 543734.4.peg.1325

Ascorbate and aldarate metabolism
1. L-ascorbate 6-phosphate lactonase, EC 3.1.1, 3.1.1.-
   L-ascorbate-6-phosphate + H2O -> 3-keto-L-gulonate-6-phosphate + H+  (cytosol)
   Genes: 543734.4.peg.2787

Biotin metabolism
1. biotin-[acetyl-CoA-carboxylase] ligase, irreversible
   Biotinyl-5-AMP + Diphosphate -> ATP + Biotin + H+  (cytosol)
   Genes: 543734.4.peg.838
2. biotin-carboxyl-carrier-protein:carbon-dioxide ligase (ADP-forming)
   Holocarboxylase (biotin covalent bound to Lys residue of apoC) + ATP + Bicarbonate -> ADP + Carboxybiotin-carboxyl-carrier protein + H+ + phosphate  (cytosol)
   Genes: 543734.4.peg.2178 and 543734.4.peg.2180 and 543734.4.peg.838

Nitrogen metabolism
1. carbamate hydro-lyase
   Carbamate + 2 H+ <-> CO2 + Ammonium  (cytosol)

Bile acid metabolism
1. Cholesterol to coprotanol reduction, cytoplasmic
   cholesterol + H+ + NADH <-> Coprostanol + NAD+  (cytosol)
2. Cholesterol to coprostanol reduction, extracellular
   cholesterol [extracellular space] + H+ [cytosol] + NADH [cytosol] <-> Coprostanol [extracellular space] + NAD+ [cytosol]

Benzoate degradation
1. 4-carboxymuconolactone decarboxylase, EC 4.1.1.44
   2-Carboxy-2,5-dihydro-5-oxofuran-2-acetate + H+ -> 5-Oxo-4,5-dihydrofuran-2-acetate + CO2  (cytosol)
   Genes: 543734.4.peg.1343

Heme synthesis
1. Coproporphyrinogen Oxidase (O2 Required), EC 1.3.3.3
   Coproporphyrinogen III + 2 H+ + O2 -> 2 CO2 + 2 H2O + Protoporphyrinogen IX  (cytosol)
   Genes: 543734.4.peg.1688
2. Ferrochelatase, Cytosol
   Fe2+ + Protoporphyrin -> 2 H+ + Protoheme  (cytosol)
   Genes: 543734.4.peg.2056

Tetrahydrobiopterin metabolism
1. 6, 7-Dihydropteridine Reductase, EC 1.5.1.34
   6,7-dihydrobiopterin + H+ + NADH -> NAD+ + 5,6,7,8-tetrahydrobiopterin  (cytosol)
   Genes: 543734.4.peg.1554
2. NADPH:6, 7-Dihydropteridine Oxidoreductase Ec:1.5.1.34
   6,7-dihydrobiopterin + H+ + NADPH -> NADP+ + 5,6,7,8-tetrahydrobiopterin  (cytosol)
   Genes: 543734.4.peg.1554

Nucleotide sugar metabolism
1. Glucose-1-Phosphate Thymidylyltransferase, EC 2.7.7.24
   dTTP + D-Glucose 1-phosphate + H+ -> dTDP-glucose(2-) + Diphosphate  (cytosol)
   Genes: 543734.4.peg.2071 or 543734.4.peg.2112
2. DTDPglucose 4, 6-Dehydratase, EC 4.2.1.46
   dTDP-glucose(2-) -> dTDP-4-dehydro-6-deoxy-alpha-D-glucose(2-) + H2O  (cytosol)
   Genes: 543734.4.peg.1181 or 543734.4.peg.2069 or 543734.4.peg.2110

tRNA Charging
1. Glutamyl-tRNA synthetase, EC 6.1.1, 6.1.1.17, 6.1.1.24
   ATP + L-glutamate(1-) + tRNA (Glu) -> AMP + L-Glutamyl-tRNA(Glu) + Diphosphate  (cytosol)
   Genes: 543734.4.peg.2380

Lipopolysaccharide biosynthesis
1. D-glycero-D-manno-heptose 1,7-bisphosphate phosphatase
   D-Glycero-D-manno-heptose 1,7-bisphosphate + H2O -> D-Glycero-D-manno-heptose 1-phosphate + phosphate  (cytosol)
   Genes: 543734.4.peg.2861
2. dTDP-4-dehydrorhamnose reductase, reversible
   dTDP-4-dehydro-6-deoxy-L-mannose(2-) + H+ + NADPH <-> dTDP-L-rhamnose + NADP+  (cytosol)
   Genes: 543734.4.peg.2068 or 543734.4.peg.2109

Miscellaneous
1. Carboxylic Acid Dissociation
   CO2 + H2O <-> H+ + Bicarbonate  (cytosol)

Biosynthesis of siderophore group nonribosomal peptides
1. isochorismatase, EC 3.3.2.1
   H2O + Isochorismate -> 2,3-Dihydro-2,3-dihydroxybenzoate + pyruvate  (cytosol)
   Genes: 543734.4.peg.2829

Unassigned
1. Oxaloacetate Decarboxylase, EC 1.1.1.38, 1.1.1.40, 4.1.1.3
   H+ + Oxaloacetate -> CO2 + pyruvate  (cytosol)
   Genes: 543734.4.peg.1970 or (543734.4.peg.1977 and 543734.4.peg.1978)

Oxidative phosphorylation
1. Inorganic Diphosphatase, EC 3.6.1.1
   H2O + Diphosphate -> H+ + 2 phosphate  (cytosol)
   Genes: 543734.4.peg.1542

Lipoate metabolism
1. RE1944, EC 2.7.7.63, 6.3.1.20
   ATP + Lipoate <-> lipoyl-AMP(1-) + Diphosphate  (cytosol)
   Genes: 543734.4.peg.1603

Others
1. RE3351C
   5-Hydroxyisourate + H2O <-> (R)-Allantoin + CO2  (cytosol)
2. Peptide-methionine thioredoxin-disulfide S-oxidoreductase
   H2O + Peptide-L-methionine + Oxidized thioredoxin <-> Peptide-L-methionine (R)-S-oxide + Reduced thioredoxin  (cytosol)
   Genes: 543734.4.peg.1648

ROS detoxification
1. Superoxide Dismutase, EC 1.15.1.1
   2 H+ + 2 superoxide -> Hydrogen peroxide + O2  (cytosol)
   Genes: 543734.4.peg.1963
2. hydrogen peroxide reductase (thioredoxin), EC 1.11.1.15, 1.11.1.16
   Hydrogen peroxide + Reduced thioredoxin -> 2 H2O + Oxidized thioredoxin  (cytosol)
   Genes: 543734.4.peg.247 or 543734.4.peg.817

Sulfur metabolism
1. Thioredoxin reductase (EC 1.8.1.9)
   H+ + NADPH + Oxidized thioredoxin <-> NADP+ + Reduced thioredoxin  (cytosol)
   Genes: 543734.4.peg.852 or 543734.4.peg.983

Tyrosine metabolism
1. Tyrosine Transaminase, EC 2.6.1.1, 2.6.1.5, 2.6.1.57
   2-Oxoglutarate + L-tyrosine <-> 3-(4-hydroxyphenyl)pyruvate + L-glutamate(1-)  (cytosol)
   Genes: 543734.4.peg.1555 or 543734.4.peg.1565